2014_07_24_model (marichards/methanococcus): genome-scale metabolic model of an organism or community that the file does not name
File 2014_07_24_model.mat in the GitHub repository marichards/methanococcus.
M_maripaludis_probanno.xml

The model has 736 reactions, 743 metabolites and 454 genes. Metabolites by compartment: cytosol 701, extracellular space 41, unstated 1.
The model file names no subsystems; reactions are grouped by the subsystem or pathway that their identifiers have in BiGG, VMH, KEGG or MetaCyc, so a group may be only a fragment of its pathway.

Subsystems (reactions, genes):
- Reactions with no subsystem: 206, 103
- Transport: 46, 70
- Exchange and demand reactions: 45, 0
- Porphyrin and chlorophyll metabolism: 41, 30
- Purine metabolism: 31, 24
- Pyrimidine metabolism: 28, 24
- Phenylalanine, tyrosine and tryptophan biosynthesis: 19, 17
- Glycine, serine and threonine metabolism: 18, 14
- Lipopolysaccharide biosynthesis: 18, 4
- Cysteine and methionine metabolism: 17, 14
- Ubiquinone and other terpenoid-quinone biosynthesis: 15, 8
- Valine, leucine and isoleucine biosynthesis: 14, 10
- Glycolysis / Gluconeogenesis: 14, 16
- Methane metabolism: 14, 27
- Arginine and proline metabolism: 12, 8
- Pantothenate and CoA biosynthesis: 11, 9
- Alanine, aspartate and glutamate metabolism: 10, 15
- Histidine metabolism: 10, 12
- Terpenoid backbone biosynthesis: 10, 5
- Riboflavin metabolism: 9, 4
- Nicotinate and nicotinamide metabolism: 9, 6
- Lysine biosynthesis: 9, 5
- Amino sugar and nucleotide sugar metabolism: 8, 5
- Folate biosynthesis: 7, 3
- Citrate cycle (TCA cycle): 7, 8
- Thiamine metabolism: 6, 4
- Glutathione metabolism: 6, 6
- Pentose phosphate pathway: 5, 6
- Peptidoglycan biosynthesis: 4, 4
- Propanoate metabolism: 4, 1
- Biotin metabolism: 4, 4
- Streptomycin biosynthesis: 4, 2
- Valine, leucine and isoleucine degradation: 3, 1
- Vitamin B6 metabolism: 3, 3
- Nitrogen metabolism: 3, 5
- One carbon pool by folate: 3, 1
- D-Glutamine and D-glutamate metabolism: 3, 0
- Lysine degradation: 2, 1
- superpathway of chorismate metabolism: 2, 1
- D-Alanine metabolism: 2, 1
- Glycerolipid metabolism: 2, 1
- Glyoxylate and dicarboxylate metabolism: 2, 6
- Pyruvate metabolism: 2, 2
- long-chain fatty acid activation: 2, 1
- Pentose and glucuronate interconversions: 2, 2
- Fructose and mannose metabolism: 2, 3
- Fatty acid biosynthesis: 2, 2
- Phenylalanine metabolism: 2, 4
- Lipid A-core biosynthesis (E. coli K-12): 2, 0
- Taurine and hypotaurine metabolism: 2, 0
- beta-Alanine metabolism: 2, 1
- coenzyme M biosynthesis I: 2, 0
- Benzoate degradation: 1, 2
- Selenocompound metabolism: 1, 1
- Butanoate metabolism: 1, 1
- Carbon fixation in photosynthetic organisms: 1, 2
- superpathway of purine nucleotides de novo biosynthesis II: 1, 1
- superpathway of histidine, purine, and pyrimidine biosynthesis: 1, 2
- Synthesis and degradation of ketone bodies: 1, 1
- Galactose metabolism: 1, 1
- Polyketide sugar unit biosynthesis: 1, 1
- aerobic respiration I (cytochrome c): 1, 2
- enterobacterial common antigen biosynthesis: 1, 1
- rubber biosynthesis: 1, 1
- Carbon fixation pathways in prokaryotes: 1, 2
- (aminomethyl)phosphonate degradation: 1, 1
- aminopropanol phosphate biosynthesis II: 1, 0
- Tropane, piperidine and pyridine alkaloid biosynthesis: 1, 0
- Sulfur metabolism: 1, 1
- heptadecane biosynthesis: 1, 0
- L-lysine biosynthesis I: 1, 1
- L-isoleucine degradation I: 1, 1
- L-leucine degradation I: 1, 0
- Glycerophospholipid metabolism: 1, 0
- superpathway of (Kdo)2-lipid A biosynthesis: 1, 1
- ophiobolin F biosynthesis: 1, 1
- Fatty Acid Degradation: 1, 1
- Exchange: 1, 0
- ATP biosynthesis: 1, 9
- glycolysis V (Pyrococcus): 1, 1
- mixed acid fermentation: 1, 1
- superpathway of branched chain amino acid biosynthesis: 1, 1

Biomass reaction GramNegativeBiomass auto biomass: 0.246697 L-Arginine + 0.00309647 CoA + 0.127801 L-Methionine + 35.5403 H2O + 0.427934 L-Alanine + 0.211073 L-Threonine + 0.00309647 NADP + 0.00309647 Mg + 0.00309647 Menaquinone_8 + 0.00309647 NAD + 0.00309647 Riboflavin + 40.1102 ATP + 0.200831 L-Aspartate + 0.50987 Glycine + 0.285438 L-Lysine + 0.179456 L-Serine + 0.00309647 Siroheme + 0.00309647 Fe2 + 0.0841036 CTP + 0.135407 GTP + 0.00309647 Putrescine + 0.00309647 Spermidine + 0.219088 L-Glutamate + 0.219088 L-Glutamine + 0.0214393 dATP + 0.0761465 L-Cysteine + 0.0214393 TTP + 0.375389 L-Leucine + 0.00309647 K + 0.00309647 S-Adenosyl-L-methionine + Protein_biosynthesis + 0.0908319 UTP + 0.120677 L-Tyrosine + DNA_replication + 0.00309647 Co2 + 0.200831 L-Asparagine + 0.00309647 FAD + 0.00309647 Ubiquinone-8 + 0.0250106 Bactoprenyl_diphosphate + 0.0472019 L-Tryptophan + 0.0106076 dCTP + 0.00309647 Pyridoxal_phosphate + 0.184355 L-Proline + 0.00309647 TPP + RNA_transcription + 0.241799 L-Isoleucine + 0.154519 L-Phenylalanine + 0.0106076 dGTP + 0.0792636 L-Histidine + 0.00309647 Cl- + 0.352233 L-Valine + 0.00309647 Sulfate + 0.00309647 2-Demethylmenaquinone_8 + 0.00309647 fe3 + 0.0250106 Peptidoglycan_polymer_n_subunits + 0.010648 Isoheptadecanoylcardiolipin_B._subtilis + 0.010648 Stearoylcardiolipin_B._subtilis + 0.010648 Diisoheptadecanoylphosphatidylethanolamine + 0.010648 Diisoheptadecanoylphosphatidylglycerol + 0.00309647 GSH + 0.010648 Dianteisoheptadecanoylphosphatidylethanolamine + 0.00309647 Ca2 + 0.010648 Dianteisoheptadecanoylphosphatidylglycerol + 0.00309647 5-Methyltetrahydrofolate + 0.00309647 Tetrahydrofolate + 0.0250106 core_oligosaccharide_lipid_A + 0.010648 Phosphatidylglycerol_dioctadecanoyl + 0.00309647 Calomide + 0.010648 Anteisoheptadecanoylcardiolipin_B._subtilis + 0.00309647 ACP + 0.010648 phosphatidylethanolamine_dioctadecanoyl + 0.00309647 10-Formyltetrahydrofolate + 0.00309647 Heme => 40 H + 39.9969 Phosphate + 40 ADP + 0.484612 PPi + 0.00309647 Dimethylbenzimidazole + 0.00309647 apo-ACP + Biomass + 0.0250106 Peptidoglycan_polymer_n-1_subunits + 0.00309647 Cobinamide